m9-EX_glyc_e5.0Context_Model (extrevaro/e-merlin): Transport, Outer Membrane Porin (part 1 of 2)
Organism: Escherichia coli str. K-12 substr. MG1655
270 reactions and 7 genes.
The model file names no subsystems; reactions are grouped by the subsystem or pathway that their identifiers have in BiGG, VMH, KEGG or MetaCyc, so a group may be only a fragment of its pathway.

reaction | equation | compartment | EC | gene rule | PMID
12PPDRtex: (R)-Propane-1,2-diol transport via diffusion (extracellular to periplasm) | (R)-Propane-1,2-diol [extracellular space] ⇌ (R)-Propane-1,2-diol [periplasm] | several | - | phoE [b0241] or ompF [b0929] or ompN [b1377] or ompC [b2215] | -
12PPDStex: (S)-Propane-1,2-diol transport via diffusion (extracellular to periplasm) | (S)-Propane-1,2-diol [extracellular space] ⇌ (S)-Propane-1,2-diol [periplasm] | several | - | phoE [b0241] or ompF [b0929] or ompN [b1377] or ompC [b2215] | -
23CAMPtex: 23cAMP transport via diffusion (extracellular to periplasm) | 2',3'-Cyclic AMP [extracellular space] ⇌ 2',3'-Cyclic AMP [periplasm] | several | - | phoE [b0241] or ompF [b0929] or ompN [b1377] or ompC [b2215] | -
23CCMPtex: 23cCMP transport via diffusion (extracellular to periplasm) | 2',3'-Cyclic CMP [extracellular space] ⇌ 2',3'-Cyclic CMP [periplasm] | several | - | phoE [b0241] or ompF [b0929] or ompN [b1377] or ompC [b2215] | -
23CGMPtex: 23cGMP transport via diffusion (extracellular to periplasm) | 2',3'-Cyclic GMP [extracellular space] ⇌ 2',3'-Cyclic GMP [periplasm] | several | - | phoE [b0241] or ompF [b0929] or ompN [b1377] or ompC [b2215] | -
23CUMPtex: 23cUMP transport via diffusion (extracellular to periplasm) | 2',3'-Cyclic UMP [extracellular space] ⇌ 2',3'-Cyclic UMP [periplasm] | several | - | phoE [b0241] or ompF [b0929] or ompN [b1377] or ompC [b2215] | -
23DAPPAtex: 2,3-diaminopropionate transport via diffusion | 2,3-diaminopropionate [extracellular space] ⇌ 2,3-diaminopropionate [periplasm] | several | - | phoE [b0241] or ompF [b0929] or ompN [b1377] or ompC [b2215] | -
26DAHtex: Meso-2,6-Diaminoheptanedioate transport via diffusion (extracellular to periplasm) | Meso-2,6-Diaminoheptanedioate [extracellular space] ⇌ Meso-2,6-Diaminoheptanedioate [periplasm] | several | - | phoE [b0241] or ompF [b0929] or ompN [b1377] or ompC [b2215] | -
34dhpactex: Dihydroxyphenylacetaldehyde transport via diffusion (extracellular to periplasm) | 3,4-Dihydroxyphenylacetaldehyde [extracellular space] ⇌ 3,4-Dihydroxyphenylacetaldehyde [periplasm] | several | - | phoE [b0241] or ompF [b0929] or ompN [b1377] or ompC [b2215] | -
3AMPtex: 3AMP transport via diffusion (extracellular to periplasm) | 3 AMP C10H12N5O7P [extracellular space] ⇌ 3 AMP C10H12N5O7P [periplasm] | several | - | phoE [b0241] or ompF [b0929] or ompN [b1377] or ompC [b2215] | -
3CMPtex: 3CMP transport via diffusion (extracellular to periplasm) | 3 CMP C9H12N3O8P [extracellular space] ⇌ 3 CMP C9H12N3O8P [periplasm] | several | - | phoE [b0241] or ompF [b0929] or ompN [b1377] or ompC [b2215] | -
3GMPtex: 3GMP transport via diffusion (extracellular to periplasm) | Guanosine 3 phosphate C10H12N5O8P [extracellular space] ⇌ Guanosine 3 phosphate C10H12N5O8P [periplasm] | several | - | phoE [b0241] or ompF [b0929] or ompN [b1377] or ompC [b2215] | -
5MTRtex: 5-Methylthio-D-ribose transport via proton diffusion (extracellular to periplasm) | 5-Methylthio-D-ribose [extracellular space] ⇌ 5-Methylthio-D-ribose [periplasm] | several | - | phoE [b0241] or ompF [b0929] or ompN [b1377] or ompC [b2215] | -
ABUTtex: 4-aminobutyrate transport via diffusion (extracellular to periplasm) | 4-Aminobutanoate [extracellular space] ⇌ 4-Aminobutanoate [periplasm] | several | - | phoE [b0241] or ompF [b0929] or ompN [b1377] or ompC [b2215] | -
3HPPtex: 3-hydroxypropionate transport via diffusion (extracellular to periplasm) | 3-Hydroxypropanoate [extracellular space] ⇌ 3-Hydroxypropanoate [periplasm] | several | - | phoE [b0241] or ompF [b0929] or ompN [b1377] or ompC [b2215] | -
ACACtex: Acetoacetate transport via diffusion (extracellular to periplasm) | Acetoacetate [extracellular space] ⇌ Acetoacetate [periplasm] | several | - | phoE [b0241] or ompF [b0929] or ompN [b1377] or ompC [b2215] | -
ACALDtex: Acetaldehyde transport via diffusion (extracellular to periplasm) | Acetaldehyde [extracellular space] ⇌ Acetaldehyde [periplasm] | several | - | phoE [b0241] or ompF [b0929] or ompN [b1377] or ompC [b2215] | -
ACGAL1Ptex: N-acetyl-D-galactosamine 1-phosphate transport via diffusion (extracellular to periplasm) | N-Acetyl-D-galactosamine 1-phosphate [extracellular space] ⇌ N-Acetyl-D-galactosamine 1-phosphate [periplasm] | several | - | phoE [b0241] or ompF [b0929] or ompN [b1377] or ompC [b2215] | -
ACGALtex: N-acetyl-D-galactosamine transport via diffusion (extracellular to periplasm) | N-Acetyl-D-galactosamine [extracellular space] ⇌ N-Acetyl-D-galactosamine [periplasm] | several | - | phoE [b0241] or ompF [b0929] or ompN [b1377] or ompC [b2215] | -
ACGAM1Ptex: N-acetyl-D-glucosamine 1-phosphate transport via diffusion (extracellular to periplasm) | N-Acetyl-D-glucosamine 1-phosphate [extracellular space] ⇌ N-Acetyl-D-glucosamine 1-phosphate [periplasm] | several | - | phoE [b0241] or ompF [b0929] or ompN [b1377] or ompC [b2215] | -
ACGAtex: N-Acetyl-D-glucosamine transport via diffusion (extracellular to periplasm) | N-Acetyl-D-glucosamine [extracellular space] ⇌ N-Acetyl-D-glucosamine [periplasm] | several | - | phoE [b0241] or ompF [b0929] or ompN [b1377] or ompC [b2215] | -
ACMANAtex: N-acetyl-D-mannosamine transport via diffusion (extracellular to periplasm) | N-Acetyl-D-mannosamine [extracellular space] ⇌ N-Acetyl-D-mannosamine [periplasm] | several | - | phoE [b0241] or ompF [b0929] or ompN [b1377] or ompC [b2215] | -
ACMUMtex: N-acetylmuramate transport via diffusion (extracellular to periplasm) | N-Acetylmuramate [extracellular space] → N-Acetylmuramate [periplasm] | several | - | phoE [b0241] or ompF [b0929] or ompN [b1377] or ompC [b2215] | -
3PEPTtex: LalaDgluMdap (tripeptide) transport via diffusion (extracellular to periplasm) | L-alanine-D-glutamate-meso-2,6-diaminoheptanedioate [extracellular space] ⇌ L-alanine-D-glutamate-meso-2,6-diaminoheptanedioate [periplasm] | several | - | phoE [b0241] or ompF [b0929] or ompN [b1377] or ompC [b2215] | -
3UMPtex: 3UMP transport via diffusion (extracellular to periplasm) | 3 UMP C9H11N2O9P [extracellular space] ⇌ 3 UMP C9H11N2O9P [periplasm] | several | - | phoE [b0241] or ompF [b0929] or ompN [b1377] or ompC [b2215] | -
4HOXPACDtex: 4-hydroxyphenylacetaldehyde transport via diffusion (extracellular to periplasm) | 4-Hydroxyphenylacetaldehyde [extracellular space] ⇌ 4-Hydroxyphenylacetaldehyde [periplasm] | several | - | phoE [b0241] or ompF [b0929] or ompN [b1377] or ompC [b2215] | -
4PEPTtex: LalaDgluMdapDala (pentapeptide) transport via diffusion (extracellular to periplasm) | L-alanine-D-glutamate-meso-2,6-diaminoheptanedioate-D-alanine [extracellular space] ⇌ L-alanine-D-glutamate-meso-2,6-diaminoheptanedioate-D-alanine [periplasm] | several | - | phoE [b0241] or ompF [b0929] or ompN [b1377] or ompC [b2215] | -
5DGLCNtex: 5-Dehydro-D-gluconate transport via diffusion (extracellular to periplasm) | 5-Dehydro-D-gluconate [extracellular space] ⇌ 5-Dehydro-D-gluconate [periplasm] | several | - | phoE [b0241] or ompF [b0929] or ompN [b1377] or ompC [b2215] | -
AGMtex: Agmatine transport via diffusion (extracellular to periplasm) | Agmatine [extracellular space] ⇌ Agmatine [periplasm] | several | - | phoE [b0241] or ompF [b0929] or ompN [b1377] or ompC [b2215] | -
ACSERtex: O-Acetyl-L-serine transport via diffusion (extracellular to periplasm) | O-Acetyl-L-serine [extracellular space] ⇌ O-Acetyl-L-serine [periplasm] | several | - | phoE [b0241] or ompF [b0929] or ompN [b1377] or ompC [b2215] | -
ACtex: Acetate transport via diffusion (extracellular to periplasm) | Acetate [extracellular space] ⇌ Acetate [periplasm] | several | - | phoE [b0241] or ompF [b0929] or ompN [b1377] or ompC [b2215] | -
AKGtex: Alpha-ketoglutarate transport via diffusion (extracellular to periplasm) | 2-Oxoglutarate [extracellular space] ⇌ 2-Oxoglutarate [periplasm] | several | - | phoE [b0241] or ompF [b0929] or ompN [b1377] or ompC [b2215] | -
ADEtex: Adenine transport via diffusion (extracellular to periplasm) | Adenine [extracellular space] ⇌ Adenine [periplasm] | several | - | phoE [b0241] or ompF [b0929] or ompN [b1377] or ompC [b2215] | -
ALAALAtex: D-alanyl-D-alanine (DalaDala) transport via diffusion (extracellular to periplasm) | D-Alanyl-D-alanine [extracellular space] ⇌ D-Alanyl-D-alanine [periplasm] | several | - | phoE [b0241] or ompF [b0929] or ompN [b1377] or ompC [b2215] | -
ALAtex: L-alanine transport via diffusion (extracellular to periplasm) | L-Alanine [extracellular space] ⇌ L-Alanine [periplasm] | several | - | phoE [b0241] or ompF [b0929] or ompN [b1377] or ompC [b2215] | -
ALLTNtex: Allantoin transport via diffusion (extracellular to periplasm) | Allantoin [extracellular space] ⇌ Allantoin [periplasm] | several | - | phoE [b0241] or ompF [b0929] or ompN [b1377] or ompC [b2215] | -
ALLtex: Allose transport via diffusion (extracellular to periplasm) | D-Allose [extracellular space] ⇌ D-Allose [periplasm] | several | - | phoE [b0241] or ompF [b0929] or ompN [b1377] or ompC [b2215] | -
ASCBtex: L-ascorbate transport via diffusion (extracellular to periplasm) | L-Ascorbate [extracellular space] ⇌ L-Ascorbate [periplasm] | several | - | phoE [b0241] or ompF [b0929] or ompN [b1377] or ompC [b2215] | -
ASNtex: L-asparagine transport via diffusion (extracellular to periplasm) | L-Asparagine [extracellular space] ⇌ L-Asparagine [periplasm] | several | - | phoE [b0241] or ompF [b0929] or ompN [b1377] or ompC [b2215] | -
ASO3tex: Arsenite transport via diffusion (extracellular to periplasm) | Arsenite [extracellular space] ⇌ Arsenite [periplasm] | several | - | phoE [b0241] or ompF [b0929] or ompN [b1377] or ompC [b2215] | -
AMPtex: AMP transport via diffusion (extracellular to periplasm) | AMP C10H12N5O7P [extracellular space] ⇌ AMP C10H12N5O7P [periplasm] | several | - | phoE [b0241] or ompF [b0929] or ompN [b1377] or ompC [b2215] | -
ANHGMtex: GlcNAc-anhMurNAc transport via diffusion (extracellular to periplasm) | N-Acetyl-D-glucosamine(anhydrous)N-Acetylmuramic acid [extracellular space] ⇌ N-Acetyl-D-glucosamine(anhydrous)N-Acetylmuramic acid [periplasm] | several | - | phoE [b0241] or ompF [b0929] or ompN [b1377] or ompC [b2215] | -
ASPtex: L-aspartate transport via diffusion (extracellular to periplasm) | L-Aspartate [extracellular space] ⇌ L-Aspartate [periplasm] | several | - | phoE [b0241] or ompF [b0929] or ompN [b1377] or ompC [b2215] | -
CD2tex: Cadmium (Cd+2) transport via diffusion (extracellular to periplasm) | Cadmium [extracellular space] ⇌ Cadmium [periplasm] | several | - | phoE [b0241] or ompF [b0929] or ompN [b1377] or ompC [b2215] | -
BALAtex: Beta-alanine transport via diffusion (extracellular to periplasm) | Beta-Alanine [extracellular space] ⇌ Beta-Alanine [periplasm] | several | - | phoE [b0241] or ompF [b0929] or ompN [b1377] or ompC [b2215] | -
BTNtex: Biotin transport via diffusion (extracellular to periplasm) | Biotin [extracellular space] ⇌ Biotin [periplasm] | several | - | phoE [b0241] or ompF [b0929] or ompN [b1377] or ompC [b2215] | -
BUTSO3tex: Butanesulfonate transport via diffusion (extracellular to periplasm) | Butanesulfonate [extracellular space] ⇌ Butanesulfonate [periplasm] | several | - | phoE [b0241] or ompF [b0929] or ompN [b1377] or ompC [b2215] | -
CGLYtex: L-Cysteinylglycine transport via diffusion (extracellular to periplasm) | Cys Gly C5H10N2O3S [extracellular space] ⇌ Cys Gly C5H10N2O3S [periplasm] | several | - | phoE [b0241] or ompF [b0929] or ompN [b1377] or ompC [b2215] | -
CHLtex: Choline transport via diffusion (extracellular to periplasm) | Choline C5H14NO [extracellular space] ⇌ Choline C5H14NO [periplasm] | several | - | phoE [b0241] or ompF [b0929] or ompN [b1377] or ompC [b2215] | -
BUTtex: Butyrate transport via diffusion (extracellular to periplasm) | Butyrate (n-C4:0) [extracellular space] ⇌ Butyrate (n-C4:0) [periplasm] | several | - | phoE [b0241] or ompF [b0929] or ompN [b1377] or ompC [b2215] | -
CA2tex: Calcium (Ca+2) transport via diffusion (extracellular to periplasm) | Calcium [extracellular space] ⇌ Calcium [periplasm] | several | 3.6.3.8 | phoE [b0241] or ompF [b0929] or ompN [b1377] or ompC [b2215] | -
CHTBStex: Chitobiose transport via diffusion (extracellular to periplasm) | N,N'-diacetylchitobiose [extracellular space] ⇌ N,N'-diacetylchitobiose [periplasm] | several | - | phoE [b0241] or ompF [b0929] or ompN [b1377] or ompC [b2215] | -
CITtex: Citrate transport via diffusion (extracellular to periplasm) | Citrate [extracellular space] ⇌ Citrate [periplasm] | several | - | phoE [b0241] or ompF [b0929] or ompN [b1377] or ompC [b2215] | -
CLtex: Chloride (Cl-1) transport via diffusion (extracellular to periplasm) | Chloride [extracellular space] ⇌ Chloride [periplasm] | several | - | phoE [b0241] or ompF [b0929] or ompN [b1377] or ompC [b2215] | -
CMPtex: CMP transport via diffusion (extracellular to periplasm) | CMP C9H12N3O8P [extracellular space] ⇌ CMP C9H12N3O8P [periplasm] | several | - | phoE [b0241] or ompF [b0929] or ompN [b1377] or ompC [b2215] | -
CMtex: Chloramphenicol transport via diffusion (extracellular to periplasm) | Chloramphenicol [extracellular space] ⇌ Chloramphenicol [periplasm] | several | - | phoE [b0241] or ompF [b0929] or ompN [b1377] or ompC [b2215] | -
CO2tex: CO2 transport via diffusion (extracellular to periplasm) | CO2 [extracellular space] ⇌ CO2 [periplasm] | several | - | phoE [b0241] or ompF [b0929] or ompN [b1377] or ompC [b2215] | -
COBALT2tex: Cobalt (Co+2) transport via diffusion (extracellular to periplasm) | Co2+ [extracellular space] ⇌ Co2+ [periplasm] | several | - | phoE [b0241] or ompF [b0929] or ompN [b1377] or ompC [b2215] | -
CYANtex: Cyanide transport via diffusion (extracellular to periplasm) | Hydrogen cyanide [extracellular space] ⇌ Hydrogen cyanide [periplasm] | several | - | phoE [b0241] or ompF [b0929] or ompN [b1377] or ompC [b2215] | -
CYNTtex: Cyanate transport via diffusion (extracellular to periplasm) | Cyanate [extracellular space] ⇌ Cyanate [periplasm] | several | - | phoE [b0241] or ompF [b0929] or ompN [b1377] or ompC [b2215] | -
CYSDtex: D-cysteine transport via diffusion (extracellular to periplasm) | D-Cysteine [extracellular space] ⇌ D-Cysteine [periplasm] | several | - | phoE [b0241] or ompF [b0929] or ompN [b1377] or ompC [b2215] | -
CYStex: L-cysteine transport via diffusion (extracellular to periplasm) | L-Cysteine [extracellular space] ⇌ L-Cysteine [periplasm] | several | - | phoE [b0241] or ompF [b0929] or ompN [b1377] or ompC [b2215] | -
CRNDtex: D-carnitine transport via diffusion (extracellular to periplasm) | D-Carnitine [extracellular space] ⇌ D-Carnitine [periplasm] | several | - | phoE [b0241] or ompF [b0929] or ompN [b1377] or ompC [b2215] | -
CRNtex: L-carnitine transport via diffusion (extracellular to periplasm) | L-Carnitine [extracellular space] ⇌ L-Carnitine [periplasm] | several | - | phoE [b0241] or ompF [b0929] or ompN [b1377] or ompC [b2215] | -
CYTDtex: Cytidine transport via diffusion (extracellular to periplasm) | Cytidine [extracellular space] ⇌ Cytidine [periplasm] | several | - | phoE [b0241] or ompF [b0929] or ompN [b1377] or ompC [b2215] | -
CSNtex: Cytosine transport via diffusion (extracellular to periplasm) | Cytosine [extracellular space] ⇌ Cytosine [periplasm] | several | - | phoE [b0241] or ompF [b0929] or ompN [b1377] or ompC [b2215] | -
D_LACtex: D-lactate transport via diffusion (extracellular to periplasm) | D-Lactate [extracellular space] ⇌ D-Lactate [periplasm] | several | - | phoE [b0241] or ompF [b0929] or ompN [b1377] or ompC [b2215] | -
CU2tex: Copper (Cu+2) transport via diffusion (extracellular to periplasm) | Copper [extracellular space] ⇌ Copper [periplasm] | several | - | phoE [b0241] or ompF [b0929] or ompN [b1377] or ompC [b2215] | -
CUtex: Copper (Cu+1) transport via diffusion (extracellular to periplasm) | Cu+ [extracellular space] ⇌ Cu+ [periplasm] | several | - | phoE [b0241] or ompF [b0929] or ompN [b1377] or ompC [b2215] | -
DALAtex: D-Alanine transport via diffusion (extracellular to periplasm) | D-Alanine [extracellular space] ⇌ D-Alanine [periplasm] | several | - | phoE [b0241] or ompF [b0929] or ompN [b1377] or ompC [b2215] | -
DAMPtex: DAMP transport via diffusion (extracellular to periplasm) | DAMP C10H12N5O6P [extracellular space] ⇌ DAMP C10H12N5O6P [periplasm] | several | - | phoE [b0241] or ompF [b0929] or ompN [b1377] or ompC [b2215] | -
DDGLCNtex: 2-dehydro-3-deoxy-D-gluconate transport via diffusion (extracellular to periplasm) | 2-Dehydro-3-deoxy-D-gluconate [extracellular space] ⇌ 2-Dehydro-3-deoxy-D-gluconate [periplasm] | several | - | phoE [b0241] or ompF [b0929] or ompN [b1377] or ompC [b2215] | -
DAPtex: 1,5-Diaminopentane transport via diffusion (extracellular to periplasm) | 1,5-Diaminopentane [extracellular space] ⇌ 1,5-Diaminopentane [periplasm] | several | - | phoE [b0241] or ompF [b0929] or ompN [b1377] or ompC [b2215] | -
DGMPtex: DGMP transport via diffusion (extracellular to periplasm) | DGMP C10H12N5O7P [extracellular space] ⇌ DGMP C10H12N5O7P [periplasm] | several | - | phoE [b0241] or ompF [b0929] or ompN [b1377] or ompC [b2215] | -
DGSNtex: Deoxyguanosine transport via diffusion (extracellular to periplasm) | Deoxyguanosine [extracellular space] ⇌ Deoxyguanosine [periplasm] | several | - | phoE [b0241] or ompF [b0929] or ompN [b1377] or ompC [b2215] | -
ARBTtex: Arbutin transport via diffusion (extracellular to periplasm) | Arbutin C12H16O7 [extracellular space] → Arbutin C12H16O7 [periplasm] | several | - | phoE [b0241] or ompF [b0929] or ompN [b1377] or ompC [b2215] | -
DCAtex: Decanoate transport via diffusion (extracellular to periplasm) | Decanoate (n-C10:0) [extracellular space] ⇌ Decanoate (n-C10:0) [periplasm] | several | - | phoE [b0241] or ompF [b0929] or ompN [b1377] or ompC [b2215] | -
DHAtex: Dihydroxyacetone transport via diffusion (extracellular to periplasm) | Dihydroxyacetone [extracellular space] ⇌ Dihydroxyacetone [periplasm] | several | - | phoE [b0241] or ompF [b0929] or ompN [b1377] or ompC [b2215] | -
DCMPtex: DCMP transport via diffusion (extracellular to periplasm) | DCMP C9H12N3O7P [extracellular space] ⇌ DCMP C9H12N3O7P [periplasm] | several | - | phoE [b0241] or ompF [b0929] or ompN [b1377] or ompC [b2215] | -
ARBtex: L-arabinose transport via diffusion (extracellular to periplasm) | L-Arabinose [extracellular space] ⇌ L-Arabinose [periplasm] | several | - | phoE [b0241] or ompF [b0929] or ompN [b1377] or ompC [b2215] | -
DOPAtex: Dopamine transport via diffusion (extracellular to periplasm) | Dopamine [extracellular space] ⇌ Dopamine [periplasm] | several | - | phoE [b0241] or ompF [b0929] or ompN [b1377] or ompC [b2215] | -
DOXRBCNtex: Doxorubicin transport via diffusion (extracellular to periplasm) | Doxorubicin [extracellular space] ⇌ Doxorubicin [periplasm] | several | - | phoE [b0241] or ompF [b0929] or ompN [b1377] or ompC [b2215] | -
DSERtex: D-serine transport via diffusion (extracellular to periplasm) | D-Serine [extracellular space] ⇌ D-Serine [periplasm] | several | - | phoE [b0241] or ompF [b0929] or ompN [b1377] or ompC [b2215] | -
DIMPtex: DIMP transport via diffusion (extracellular to periplasm) | DIMP C10H12N4O7P [extracellular space] ⇌ DIMP C10H12N4O7P [periplasm] | several | - | phoE [b0241] or ompF [b0929] or ompN [b1377] or ompC [b2215] | -
DINStex: Deoxyinosine transport via diffusion (extracellular to periplasm) | Deoxyinosine [extracellular space] ⇌ Deoxyinosine [periplasm] | several | - | phoE [b0241] or ompF [b0929] or ompN [b1377] or ompC [b2215] | -
DTMPtex: DTMP transport via diffusion (extracellular to periplasm) | DTMP C10H13N2O8P [extracellular space] ⇌ DTMP C10H13N2O8P [periplasm] | several | - | phoE [b0241] or ompF [b0929] or ompN [b1377] or ompC [b2215] | -
DUMPtex: DUMP transport via diffusion (extracellular to periplasm) | DUMP C9H11N2O8P [extracellular space] ⇌ DUMP C9H11N2O8P [periplasm] | several | - | phoE [b0241] or ompF [b0929] or ompN [b1377] or ompC [b2215] | -
ARGtex: L-arginine transport via diffusion (extracellular to periplasm) | L-Arginine [extracellular space] ⇌ L-Arginine [periplasm] | several | - | phoE [b0241] or ompF [b0929] or ompN [b1377] or ompC [b2215] | -
DMSOtex: Dimethyl sulfoxide transport via diffusion (extracellular to periplasm) | Dimethyl sulfoxide [extracellular space] ⇌ Dimethyl sulfoxide [periplasm] | several | - | phoE [b0241] or ompF [b0929] or ompN [b1377] or ompC [b2215] | -
DMStex: Dimethyl sulfide transport via diffusion (extracellular to periplasm) | Dimethyl sulfide [extracellular space] ⇌ Dimethyl sulfide [periplasm] | several | - | phoE [b0241] or ompF [b0929] or ompN [b1377] or ompC [b2215] | -
ETHAtex: Ethanolamine transport via diffusion (extracellular) | Ethanolamine [extracellular space] ⇌ Ethanolamine [periplasm] | several | - | phoE [b0241] or ompF [b0929] or ompN [b1377] or ompC [b2215] | -
ETHSO3tex: Ethanesulfonate transport via diffusion (extracellular to periplasm) | Ethanesulfonate [extracellular space] ⇌ Ethanesulfonate [periplasm] | several | - | phoE [b0241] or ompF [b0929] or ompN [b1377] or ompC [b2215] | -
ETOHtex: Ethanol transport via diffusion (extracellular to periplasm) | Ethanol [extracellular space] ⇌ Ethanol [periplasm] | several | - | phoE [b0241] or ompF [b0929] or ompN [b1377] or ompC [b2215] | -
F6Ptex: Fructose 6-phosphate transport via diffusion (extracellular to periplasm) | D-Fructose 6-phosphate [extracellular space] ⇌ D-Fructose 6-phosphate [periplasm] | several | - | phoE [b0241] or ompF [b0929] or ompN [b1377] or ompC [b2215] | -
FORtex: Formate transport via diffusion (extracellular to periplasm) | Formate [extracellular space] ⇌ Formate [periplasm] | several | - | phoE [b0241] or ompF [b0929] or ompN [b1377] or ompC [b2215] | -
FRULYStex: Fructoselysine transporter via diffusion (extracellular) | Fructoselysine [extracellular space] ⇌ Fructoselysine [periplasm] | several | - | phoE [b0241] or ompF [b0929] or ompN [b1377] or ompC [b2215] | -
FRUURtex: D-fructuronate transport via diffusion (extracellular) | D-Fructuronate [extracellular space] ⇌ D-Fructuronate [periplasm] | several | - | phoE [b0241] or ompF [b0929] or ompN [b1377] or ompC [b2215] | -
FRUtex: D-fructose transport via diffusion (extracellular to periplasm) | D-Fructose [extracellular space] ⇌ D-Fructose [periplasm] | several | - | phoE [b0241] or ompF [b0929] or ompN [b1377] or ompC [b2215] | -
FUCtex: L-fucose transport via diffusion (extracellular to periplasm) | L-Fucose [extracellular space] ⇌ L-Fucose [periplasm] | several | - | phoE [b0241] or ompF [b0929] or ompN [b1377] or ompC [b2215] | -
FUMtex: Fumarate transport via diffusion (extracellular to periplasm) | Fumarate [extracellular space] ⇌ Fumarate [periplasm] | several | - | phoE [b0241] or ompF [b0929] or ompN [b1377] or ompC [b2215] | -
FUSAtex: Fusidic acid transport via diffusion (extracellular to periplasm) | Fusidic acid [extracellular space] ⇌ Fusidic acid [periplasm] | several | - | phoE [b0241] or ompF [b0929] or ompN [b1377] or ompC [b2215] | -
G1Ptex: D-glucose 1-phosphate transport via diffusion | D-Glucose 1-phosphate [extracellular space] ⇌ D-Glucose 1-phosphate [periplasm] | several | - | phoE [b0241] or ompF [b0929] or ompN [b1377] or ompC [b2215] | -
FALDtex: Formaldehyde transport via diffusion (extracellular to periplasm) | Formaldehyde [extracellular space] ⇌ Formaldehyde [periplasm] | several | - | phoE [b0241] or ompF [b0929] or ompN [b1377] or ompC [b2215] | -
G3PCtex: Glycero-3-phosphocholine transport via diffusion (extracellular to periplasm) | Sn-Glycero-3-phosphocholine [extracellular space] ⇌ Sn-Glycero-3-phosphocholine [periplasm] | several | - | phoE [b0241] or ompF [b0929] or ompN [b1377] or ompC [b2215] | -
G3PEtex: Glycero-3-phosphoethanolamine transport via diffusion (extracellular to periplasm) | Sn-Glycero-3-phosphoethanolamine [extracellular space] ⇌ Sn-Glycero-3-phosphoethanolamine [periplasm] | several | - | phoE [b0241] or ompF [b0929] or ompN [b1377] or ompC [b2215] | -
G3PGtex: Glycerophoglycerol transport via diffusion (extracellular to periplasm) | Glycerophosphoglycerol [extracellular space] ⇌ Glycerophosphoglycerol [periplasm] | several | - | phoE [b0241] or ompF [b0929] or ompN [b1377] or ompC [b2215] | -
G3PItex: Glycero-3-phospho-1-inositol transport via diffusion (extracellular to periplasm) | Sn-Glycero-3-phospho-1-inositol [extracellular space] ⇌ Sn-Glycero-3-phospho-1-inositol [periplasm] | several | - | phoE [b0241] or ompF [b0929] or ompN [b1377] or ompC [b2215] | -
G3PStex: Glycerophosphserine transport via diffusion (extracellular to periplasm) | Glycerophosphoserine [extracellular space] ⇌ Glycerophosphoserine [periplasm] | several | - | phoE [b0241] or ompF [b0929] or ompN [b1377] or ompC [b2215] | -
FE2tex: Iron (II) transport via diffusion (extracellular to periplasm) | Fe2+ [extracellular space] ⇌ Fe2+ [periplasm] | several | - | phoE [b0241] or ompF [b0929] or ompN [b1377] or ompC [b2215] | -
G6Ptex: Glucose 6-phosphate transport via diffusion (extracellular to periplasm) | D-Glucose 6-phosphate [extracellular space] ⇌ D-Glucose 6-phosphate [periplasm] | several | - | phoE [b0241] or ompF [b0929] or ompN [b1377] or ompC [b2215] | -
GAL1Ptex: D-galactose 1-phosphate transport via diffusion (extracellular to periplasm) | Alpha-D-Galactose 1-phosphate [extracellular space] ⇌ Alpha-D-Galactose 1-phosphate [periplasm] | several | - | phoE [b0241] or ompF [b0929] or ompN [b1377] or ompC [b2215] | -
GALBDtex: Beta D-galactose transport via diffusion (extracellular to periplasm) | Beta D-Galactose [extracellular space] ⇌ Beta D-Galactose [periplasm] | several | - | phoE [b0241] or ompF [b0929] or ompN [b1377] or ompC [b2215] | -
GLCNtex: D-gluconate transport via diffusion (extracellular to periplasm) | D-Gluconate [extracellular space] ⇌ D-Gluconate [periplasm] | several | - | phoE [b0241] or ompF [b0929] or ompN [b1377] or ompC [b2215] | -
GALCTNLtex: L-galactonate transport via diffusion (extracellular to periplasm) | L-Galactonate [extracellular space] ⇌ L-Galactonate [periplasm] | several | - | phoE [b0241] or ompF [b0929] or ompN [b1377] or ompC [b2215] | -
GALCTNtex: D-galactonate transport via diffusion (extracellular to periplasm) | D-Galactonate [extracellular space] ⇌ D-Galactonate [periplasm] | several | - | phoE [b0241] or ompF [b0929] or ompN [b1377] or ompC [b2215] | -
GALCTtex: D-galactarte transport via diffusion (extracellular to periplasm) | D-Galactarate [extracellular space] ⇌ D-Galactarate [periplasm] | several | - | phoE [b0241] or ompF [b0929] or ompN [b1377] or ompC [b2215] | -
GLCRtex: D-glucarate transport via diffusion (extracellular to periplasm) | D-Glucarate [extracellular space] ⇌ D-Glucarate [periplasm] | several | - | phoE [b0241] or ompF [b0929] or ompN [b1377] or ompC [b2215] | -
GLCUR1Ptex: D-glucuronate 1-phosphate transport via diffusion (extracellular to periplasm) | D-Glucuronate 1-phosphate [extracellular space] ⇌ D-Glucuronate 1-phosphate [periplasm] | several | - | phoE [b0241] or ompF [b0929] or ompN [b1377] or ompC [b2215] | -
GALTtex: Galactitol transport via diffusion (extracellular to periplasm) | Galactitol [extracellular space] ⇌ Galactitol [periplasm] | several | - | phoE [b0241] or ompF [b0929] or ompN [b1377] or ompC [b2215] | -
GLCURtex: D-glucuronat transport via diffusion (extracellular to periplasm) | D-Glucuronate [extracellular space] ⇌ D-Glucuronate [periplasm] | several | - | phoE [b0241] or ompF [b0929] or ompN [b1377] or ompC [b2215] | -
GALURtex: D-galacturonate transport via diffusion (extracellular to periplasm) | D-Galacturonate [extracellular space] ⇌ D-Galacturonate [periplasm] | several | - | phoE [b0241] or ompF [b0929] or ompN [b1377] or ompC [b2215] | -
GLCtex_copy1: Glucose transport via diffusion (extracellular to periplasm) | D-Glucose [extracellular space] ⇌ D-Glucose [periplasm] | several | - | phoE [b0241] or ompF [b0929] or ompN [b1377] or ompC [b2215] | -
GLNtex: L-glutamine transport via diffusion (extracellular to periplasm) | L-Glutamine [extracellular space] ⇌ L-Glutamine [periplasm] | several | - | phoE [b0241] or ompF [b0929] or ompN [b1377] or ompC [b2215] | -
GALtex: D-galactose transport via diffusion (extracellular to periplasm) | D-Galactose [extracellular space] ⇌ D-Galactose [periplasm] | several | - | phoE [b0241] or ompF [b0929] or ompN [b1377] or ompC [b2215] | -
GAMAN6Ptex: D-glucosamine 6-phosphate transport via diffusion (extracellular to periplasm) | D-Glucosamine 6-phosphate [extracellular space] ⇌ D-Glucosamine 6-phosphate [periplasm] | several | - | phoE [b0241] or ompF [b0929] or ompN [b1377] or ompC [b2215] | -
GAMtex: D-glucosamine transport via diffusion (extracellular to periplasm) | D-Glucosamine [extracellular space] ⇌ D-Glucosamine [periplasm] | several | - | phoE [b0241] or ompF [b0929] or ompN [b1377] or ompC [b2215] | -
GBBTNtex: Gamma-butyrobetaine transport via diffusion (extracellular to periplasm) | Gamma-butyrobetaine [extracellular space] ⇌ Gamma-butyrobetaine [periplasm] | several | - | phoE [b0241] or ompF [b0929] or ompN [b1377] or ompC [b2215] | -
GLUtex: L-glutamate transport via diffusion (extracellular to periplasm) | L-Glutamate [extracellular space] ⇌ L-Glutamate [periplasm] | several | - | phoE [b0241] or ompF [b0929] or ompN [b1377] or ompC [b2215] | -
GLYALDtex: Glyceraldehyde transport via diffusion (extracellular to periplasm) | D-Glyceraldehyde [extracellular space] ⇌ D-Glyceraldehyde [periplasm] | several | - | phoE [b0241] or ompF [b0929] or ompN [b1377] or ompC [b2215] | -
GDPtex: GDP transport via diffusion (extracellular to periplasm) | GDP C10H12N5O11P2 [extracellular space] ⇌ GDP C10H12N5O11P2 [periplasm] | several | - | phoE [b0241] or ompF [b0929] or ompN [b1377] or ompC [b2215] | -
FE3tex: Iron (III) transport via diffusion (extracellular to periplasm) | Iron (Fe3+) [extracellular space] ⇌ Iron (Fe3+) [periplasm] | several | - | phoE [b0241] or ompF [b0929] or ompN [b1377] or ompC [b2215] | -
GLYBtex: Glycine betaine transport via diffusion (extracellular to periplasm) | Glycine betaine [extracellular space] ⇌ Glycine betaine [periplasm] | several | - | phoE [b0241] or ompF [b0929] or ompN [b1377] or ompC [b2215] | -
GLYC2Ptex: Glycerol-2-phosphate transport via diffusion (extracellular to periplasm) | Glycerol 2-phosphate [extracellular space] ⇌ Glycerol 2-phosphate [periplasm] | several | - | phoE [b0241] or ompF [b0929] or ompN [b1377] or ompC [b2215] | -